Transport, Inner Membrane in an organism or community that the file does not name
Subsystem of PS_utrecht_gapfilled_RCH2-TRHL (NJPBioInfoProjects/bf768_final_project_psimiae_database), a genome-scale metabolic model of an organism or community that the file does not name. It holds 15 reactions and 5 genes.
The model file names no subsystems; reactions are grouped by the subsystem or pathway that their identifiers have in BiGG, VMH, KEGG or MetaCyc, so a group may be only a fragment of its pathway.

reaction | equation | compartment | EC | gene rule | PMID
rxn05164_c0: ATP phosphohydrolase (polar-amino-acid-importing) | H2O [cytosol] + ATP [cytosol] + L-Histidine [extracellular space] → ADP [cytosol] + Phosphate [cytosol] + H+ [cytosol] + L-Histidine [cytosol] | several | 3.6.3.21 | PS417_01730 | -
rxn05175_c0: spermidine transport via ABC system | H2O [cytosol] + ATP [cytosol] + Spermidine [extracellular space] → ADP [cytosol] + Phosphate [cytosol] + H+ [cytosol] + Spermidine [cytosol] | several | 3.6.3.31 | PS417_09340 and PS417_25760 | -
rxn05163_c0: putrescine transport via ABC system | H2O [cytosol] + ATP [cytosol] + Putrescine [extracellular space] → ADP [cytosol] + Phosphate [cytosol] + H+ [cytosol] + Putrescine [cytosol] | several | 3.6.3.31 | PS417_09340 and PS417_25760 | -
rxn05682_c0: allantoin transport in via proton symport | H+ [extracellular space] + Allantoin [extracellular space] ⇌ H+ [cytosol] + Allantoin [cytosol] | several | - | PS417_21370 | -
rxn05493_c0: Transport of a-ketoglutarate, extracellular | 2-Oxoglutarate [extracellular space] + H+ [extracellular space] ⇌ 2-Oxoglutarate [cytosol] + H+ [cytosol] | several | 2.A.1.6.- | PS417_06725 | -
rxn05297_c0: GLUt2 | H+ [extracellular space] + L-Glutamate [extracellular space] ⇌ H+ [cytosol] + L-Glutamate [cytosol] | several | - | - | -
rxn05663_c0: L-tryptophan transport in via proton symport | L-Tryptophan [extracellular space] + H+ [extracellular space] ⇌ H+ [cytosol] + L-Tryptophan [cytosol] | several | 2.A.3.1.- | - | -
rxn05305_c0: L-lysine transport out via proton antiport reversible | L-Lysine [cytosol] + H+ [extracellular space] ⇌ L-Lysine [extracellular space] + H+ [cytosol] | several | - | - | -
rxn05301_c0: TYRt6 | L-Tyrosine [extracellular space] + H+ [extracellular space] ⇌ L-Tyrosine [cytosol] + H+ [cytosol] | several | 2.A.3.1.- | - | -
rxn08192_c0: Cob(1)alamin transport via ABC system (periplasm) | Cbl [extracellular space] + ATP [cytosol] + H2O [cytosol] ⇌ Cbl [cytosol] + H+ [cytosol] + ADP [cytosol] + Phosphate [cytosol] | several | 3.6.3.33 | - | -
rxn05243_c0: Branched chain amino acid:H+ symporter (Leucine) | L-Leucine [extracellular space] + H+ [extracellular space] ⇌ H+ [cytosol] + L-Leucine [cytosol] | several | - | - | -
rxn05500_c0: L-arabinose transport via proton symport | H+ [extracellular space] + L-Arabinose [extracellular space] → L-Arabinose [cytosol] + H+ [cytosol] | several | - | - | -
rxn05167_c0: D-xylose transport via ABC system | ATP [cytosol] + H2O [cytosol] + Xylose [extracellular space] → H+ [cytosol] + Phosphate [cytosol] + Xylose [cytosol] + ADP [cytosol] | several | - | - | -
rxn08535_c0: Fructose transport via PEP:Pyr PTS (f6p generating) (periplasm) | Pyruvate [cytosol] + D-fructose-6-phosphate [cytosol] → Phosphoenolpyruvate [cytosol] + D-Fructose [extracellular space] | several | - | - | -
rxn02005_c0: trehalose transport via PEP:Pyr PTS | TRHL [extracellular space] + Phosphoenolpyruvate [cytosol] → Pyruvate [cytosol] + Trehalose 6-phosphate [cytosol] | several | - | - | -

Genes: PS417_01730, PS417_09340, PS417_25760, PS417_21370, PS417_06725